One subsystem of Path2Models BMID000000140376, a genome-scale metabolic model of Rickettsia rickettsii str. Arizona: 19 reactions and 9 genes.
The model assigns no subsystems; reactions are grouped by the KEGG pathway of their KEGG reaction, so a group may be only a fragment of its pathway. Arrows are two-way because the pipeline did not curate directions.

1. S-adenosyl-L-methionine:3-(all-trans-octaprenyl)benzene-1,2-diol 2-O-methyltransferase, EC 2.1.1.222, 2.1.1.64
   H(+) + 2-methoxy-6-(all-trans-octaprenyl)phenol + S-adenosyl-L-homocysteine <=> S-adenosyl-L-methionine + 3-(all-trans-octaprenyl)benzene-1,2-diol  (intracellular)
   Genes: RPO_05365

2. R04987, EC 1.14.13.-
   3-(all-trans-octaprenyl)benzene-1,2-diol + H2O + NADP(+) <=> H(+) + 2-octaprenylphenol + dioxygen + NADPH  (intracellular)
   Genes: RPO_05780

3. 3-octaprenyl-4-hydroxybenzoate carboxy-lyase, EC 4.1.1.-
   H(+) + 4-hydroxy-3-octaprenylbenzoate <=> CO(2) + 2-octaprenylphenol  (intracellular)
   Genes: RPO_04490 or RPO_07025

4. 4-hydroxy-3-polyprenylbenzoate carboxy-lyase, EC 4.1.1.-
   H(+) + 4-Hydroxy-3-polyprenylbenzoate <=> CO(2) + 2-Polyprenylphenol  (intracellular)
   Genes: RPO_04490 or RPO_07025

5. 2-polyprenylphenol,NADPH:oxygen oxidoreductase (6-hydroxylating)
   H2O + NADP(+) + 2-Polyprenyl-6-hydroxyphenol <=> H(+) + dioxygen + 2-Polyprenylphenol + NADPH  (intracellular)
   Genes: RPO_05780

6. R08775, EC 1.14.13.-
   H2O + NADP(+) + 2-Polyprenyl-3-methyl-5-hydroxy-6-methoxy-1,4-benzoquinone <=> H(+) + dioxygen + NADPH + 2-Polyprenyl-3-methyl-6-methoxy-1,4-benzoquinone  (intracellular)
   Genes: RPO_01360

7. R08774, EC 2.1.1.201
   S-adenosyl-L-homocysteine + 2-Polyprenyl-3-methyl-6-methoxy-1,4-benzoquinone <=> S-adenosyl-L-methionine + 2-Polyprenyl-6-methoxy-1,4-benzoquinone  (intracellular)
   Genes: RPO_05785

8. R08773, EC 1.14.13.-
   H2O + 2-Polyprenyl-6-methoxy-1,4-benzoquinone <=> dioxygen + 2-Polyprenyl-6-methoxyphenol  (intracellular)
   Genes: RPO_04770

9. S-adenosyl-L-methionine:3-polyprenylcatechol 1-O-methyltransferase, EC 2.1.1.222
   H(+) + S-adenosyl-L-homocysteine + 2-Polyprenyl-6-methoxyphenol <=> S-adenosyl-L-methionine + 2-Polyprenyl-6-hydroxyphenol  (intracellular)
   Genes: RPO_05365

10. R08781, EC 2.1.1.114, 2.1.1.64
   S-adenosyl-L-homocysteine + Ubiquinone <=> S-adenosyl-L-methionine + 2-Polyprenyl-3-methyl-5-hydroxy-6-methoxy-1,4-benzoquinone  (intracellular)
   Genes: RPO_05365

11. R05614, EC 2.1.1.64
   H(+) + S-adenosyl-L-homocysteine + Ubiquinone-8 <=> S-adenosyl-L-methionine + 5-hydroxy-6-methoxy-3-methyl-2-octaprenyl-1,4-benzoquinone  (intracellular)
   Genes: RPO_05365

12. R06859, EC 2.1.1.163
   H(+) + Phylloquinone + S-adenosyl-L-homocysteine <=> S-adenosyl-L-methionine + demethylphylloquinone  (intracellular)
   Genes: RPO_05785

13. S-adenosyl-L-methione:demethylmenaquinone methyltransferase, EC 2.1.1.163
   H(+) + S-adenosyl-L-homocysteine + Menaquinone <=> S-adenosyl-L-methionine + 2-Demethylmenaquinone  (intracellular)
   Genes: RPO_05785

14. methyltransferase, EC 2.1.1.163, 2.1.1.201
   H(+) + S-adenosyl-L-homocysteine + 2-Octaprenyl-3-methyl-6-methoxy-1,4-benzoquinone <=> S-adenosyl-L-methionine + 6-methoxy-2-octaprenyl-1,4-benzoquinone  (intracellular)
   Genes: RPO_05785

15. R04989, EC 1.14.13.-
   2-methoxy-6-(all-trans-octaprenyl)phenol + dioxygen + NADPH <=> 6-methoxy-2-octaprenyl-1,4-benzoquinone + H2O + NADP(+)  (intracellular)
   Genes: RPO_04770

16. R04984, EC 1.14.13.-
   H(+) + H2O + NADP(+) + 2-Hexaprenyl-3-methyl-5-hydroxy-6-methoxy-1,4-benzoquinone <=> H(+) + dioxygen + NADPH + 2-Hexaprenyl-3-methyl-6-methoxy-1,4-benzoquinone  (intracellular)
   Genes: RPO_01360

17. L-tyrosine:2-oxoglutarate aminotransferase, EC 2.6.1.1, 2.6.1.5, 2.6.1.57, 2.6.1.9
   2-oxoglutarate + L-tyrosine zwitterion <=> 3-(4-hydroxyphenyl)pyruvate + L-glutamate  (intracellular)
   Genes: RPO_00695

18. Polyisopentenylpyrolinate:4-hydroxybenzoate nonaprenyltransferase, EC 2.5.1.-, 2.5.1.39
   H(+) + diphosphate(3-) + 4-Hydroxy-3-polyprenylbenzoate <=> 4-hydroxybenzoate + all-trans-Polyprenyl diphosphate  (intracellular)
   Genes: RPO_05875

19. all-trans-octaprenyl-diphosphate:4-hydroxybenzoate 3-octaprenyltransferase, EC 2.5.1.-, 2.5.1.39
   4-hydroxybenzoate + all-trans-Octaprenyl diphosphate <=> diphosphate(3-) + 4-hydroxy-3-octaprenylbenzoate  (intracellular)
   Genes: RPO_05875

Subsystem: Ubiquinone and other terpenoid-quinone biosynthesis